Glycine, serine, alanine and threonine metabolism in Prevotella corporis DSM 18810 = JCM 8529
Subsystem of Prevotella_corporis_DSM_18810 (opencobra/cobratoolbox), a genome-scale metabolic model of Prevotella corporis DSM 18810 = JCM 8529. It holds 16 reactions and 19 genes.

reaction | equation | compartment | EC | gene rule | PMID
ASPKi: aspartate kinase, irreversible | ATP + L-aspartate(1-) -> ADP + 4-Phospho-L-aspartate | cytosol | - | g.207237.CDS.1589 | -
ASAD: aspartate-semialdehyde dehydrogenase | phosphate + NADP+ + L-Aspartate 4-semialdehyde <-> H+ + NADPH + 4-Phospho-L-aspartate | cytosol | 1.2.1.11 | g.207237.CDS.301 or g.207237.CDS.301 | -
CHOLD: choline dehydrogenase | NAD+ + Choline -> H+ + NADH + betaine aldehyde | cytosol | 1.1.1, 1.1.1.1 | g.207237.CDS.17 | -
HSDx: homoserine dehydrogenase (NADH) | NAD+ + L-homoserine <-> H+ + NADH + L-Aspartate 4-semialdehyde | cytosol | - | g.207237.CDS.1610 or g.207237.CDS.1610 | -
HSDy: homoserine dehydrogenase (NADPH) | NADP+ + L-homoserine <-> H+ + NADPH + L-Aspartate 4-semialdehyde | cytosol | 1.1.1.3 | g.207237.CDS.1610 or g.207237.CDS.1610 | -
PGCDr: 3-Phospho-D-glycerateNAD+ 2-oxidoreductase | NAD+ + 3-Phospho-D-glycerate <-> H+ + NADH + 3-phosphonatooxypyruvate(3-) | cytosol | - | g.207237.CDS.1153 or g.207237.CDS.386 or g.207237.CDS.1126 | -
PSERT: phosphoserine transaminase | L-glutamate(1-) + 3-phosphonatooxypyruvate(3-) -> 2-Oxoglutarate + O-Phospho-L-serine | cytosol | 2.6.1.52 | g.207237.CDS.1851 | -
PSP_L: phosphoserine phosphatase (L-serine) | H2O + O-Phospho-L-serine -> phosphate + L-serine | cytosol | 3.1.3.3 | g.207237.CDS.116 or g.207237.CDS.1053 | -
GHMT2r: glycine hydroxymethyltransferase, reversible | 5,6,7,8-Tetrahydrofolate + L-serine <-> H2O + Glycine + 5,10-Methylenetetrahydrofolate | cytosol | 2.1.2.1 | g.207237.CDS.1847 | -
GCCa: glycine-cleavage complex | H+ + Glycine + Lipoylprotein -> CO2 + S-Aminomethyldihydrolipoylprotein | cytosol | 1.4.4.2 | g.207237.CDS.988 or g.207237.CDS.415 | -
GCCb: glycine cleavage complex | 5,6,7,8-Tetrahydrofolate + S-Aminomethyldihydrolipoylprotein -> Ammonium + Dihydrolipolprotein + 5,10-Methylenetetrahydrofolate | cytosol | 2.1.2.10 | (g.207237.CDS.329 and g.207237.CDS.489) or g.207237.CDS.1040 | -
GCCc: glycine-cleavage complex | NAD+ + Dihydrolipolprotein -> H+ + NADH + Lipoylprotein | cytosol | 1.8.1.4 | g.207237.CDS.368 or (g.207237.CDS.489 and unknown gene) or (g.207237.CDS.415 and g.207237.CDS.489 and g.207237.CDS.988) | -
GLYAT: glycine C-acetyltransferase | Acetyl-CoA + Glycine <-> CoA + L-2-amino-3-oxobutanoic acid | cytosol | 2.3.1.29, 2.3.1.37 | g.207237.CDS.1626 | -
AOBUTDs: L-2-amino-3-oxobutanoate decarboxylation (spontaneous) | H+ + L-2-amino-3-oxobutanoic acid -> CO2 + ammonioacetone | cytosol | 1.1.1.381 | unknown gene | -
THRD: L-threonine dehydrogenase | NAD+ + L-threonine -> H+ + NADH + L-2-amino-3-oxobutanoic acid | cytosol | 1.1.1.103 | g.207237.CDS.1842 or g.207237.CDS.1842 | -
THRD_L: L-threonine deaminase | L-threonine -> Ammonium + 2-Oxobutanoate | cytosol | 4.3.1.19 | - | -